The Consensus Genome-Scale Metabolic Model of Yeast (hongzhonglu/digital_cell_course): Transport [erm, mm]
Organism: Saccharomyces cerevisiae S288C
30 reactions.

reaction | equation | compartment | EC | gene rule | PMID
phosphatidate (1-16:0, 2-16:1) transport, ER membrane-mitochondrial membrane | phosphatidate (1-16:0, 2-16:1) [endoplasmic reticulum membrane] <=> phosphatidate (1-16:0, 2-16:1) [mitochondrial membrane] | several | - | - | -
phosphatidate (1-16:1, 2-16:1) transport, ER membrane-mitochondrial membrane | phosphatidate (1-16:1, 2-16:1) [endoplasmic reticulum membrane] <=> phosphatidate (1-16:1, 2-16:1) [mitochondrial membrane] | several | - | - | -
phosphatidate (1-18:0, 2-16:1) transport, ER membrane-mitochondrial membrane | phosphatidate (1-18:0, 2-16:1) [endoplasmic reticulum membrane] <=> phosphatidate (1-18:0, 2-16:1) [mitochondrial membrane] | several | - | - | -
phosphatidate (1-18:1, 2-16:1) transport, ER membrane-mitochondrial membrane | phosphatidate (1-18:1, 2-16:1) [endoplasmic reticulum membrane] <=> phosphatidate (1-18:1, 2-16:1) [mitochondrial membrane] | several | - | - | -
phosphatidate (1-16:0, 2-18:1) transport, ER membrane-mitochondrial membrane | phosphatidate (1-16:0, 2-18:1) [endoplasmic reticulum membrane] <=> phosphatidate (1-16:0, 2-18:1) [mitochondrial membrane] | several | - | - | -
phosphatidate (1-16:1, 2-18:1) transport, ER membrane-mitochondrial membrane | phosphatidate (1-16:1, 2-18:1) [endoplasmic reticulum membrane] <=> phosphatidate (1-16:1, 2-18:1) [mitochondrial membrane] | several | - | - | -
phosphatidyl-L-serine (1-16:0, 2-16:1) transport, ER membrane-mitochondrial membrane | phosphatidyl-L-serine (1-16:0, 2-16:1) [endoplasmic reticulum membrane] <=> phosphatidyl-L-serine (1-16:0, 2-16:1) [mitochondrial membrane] | several | - | - | -
phosphatidyl-L-serine (1-16:1, 2-16:1) transport, ER membrane-mitochondrial membrane | phosphatidyl-L-serine (1-16:1, 2-16:1) [endoplasmic reticulum membrane] <=> phosphatidyl-L-serine (1-16:1, 2-16:1) [mitochondrial membrane] | several | - | - | -
phosphatidyl-L-serine (1-18:0, 2-16:1) transport, ER membrane-mitochondrial membrane | phosphatidyl-L-serine (1-18:0, 2-16:1) [endoplasmic reticulum membrane] <=> phosphatidyl-L-serine (1-18:0, 2-16:1) [mitochondrial membrane] | several | - | - | -
phosphatidyl-L-serine (1-18:1, 2-16:1) transport, ER membrane-mitochondrial membrane | phosphatidyl-L-serine (1-18:1, 2-16:1) [endoplasmic reticulum membrane] <=> phosphatidyl-L-serine (1-18:1, 2-16:1) [mitochondrial membrane] | several | - | - | -
phosphatidyl-L-serine (1-16:0, 2-18:1) transport, ER membrane-mitochondrial membrane | phosphatidyl-L-serine (1-16:0, 2-18:1) [endoplasmic reticulum membrane] <=> phosphatidyl-L-serine (1-16:0, 2-18:1) [mitochondrial membrane] | several | - | - | -
phosphatidyl-L-serine (1-16:1, 2-18:1) transport, ER membrane-mitochondrial membrane | phosphatidyl-L-serine (1-16:1, 2-18:1) [endoplasmic reticulum membrane] <=> phosphatidyl-L-serine (1-16:1, 2-18:1) [mitochondrial membrane] | several | - | - | -
phosphatidyl-L-serine (1-18:0, 2-18:1) transport, ER membrane-mitochondrial membrane | phosphatidyl-L-serine (1-18:0, 2-18:1) [endoplasmic reticulum membrane] <=> phosphatidyl-L-serine (1-18:0, 2-18:1) [mitochondrial membrane] | several | - | - | -
phosphatidyl-L-serine (1-18:1, 2-18:1) transport, ER membrane-mitochondrial membrane | phosphatidyl-L-serine (1-18:1, 2-18:1) [endoplasmic reticulum membrane] <=> phosphatidyl-L-serine (1-18:1, 2-18:1) [mitochondrial membrane] | several | - | - | -
phosphatidylethanolamine (1-16:0, 2-16:1) transport, mitochondrial membrane-ER membrane | phosphatidylethanolamine (1-16:0, 2-16:1) [mitochondrial membrane] <=> phosphatidylethanolamine (1-16:0, 2-16:1) [endoplasmic reticulum membrane] | several | - | - | -
phosphatidylethanolamine (1-16:1, 2-16:1) transport, mitochondrial membrane-ER membrane | phosphatidylethanolamine (1-16:1, 2-16:1) [mitochondrial membrane] <=> phosphatidylethanolamine (1-16:1, 2-16:1) [endoplasmic reticulum membrane] | several | - | - | -
phosphatidylethanolamine (1-18:0, 2-16:1) transport, mitochondrial membrane-ER membrane | phosphatidylethanolamine (1-18:0, 2-16:1) [mitochondrial membrane] <=> phosphatidylethanolamine (1-18:0, 2-16:1) [endoplasmic reticulum membrane] | several | - | - | -
phosphatidylethanolamine (1-18:1, 2-16:1) transport, mitochondrial membrane-ER membrane | phosphatidylethanolamine (1-18:1, 2-16:1) [mitochondrial membrane] <=> phosphatidylethanolamine (1-18:1, 2-16:1) [endoplasmic reticulum membrane] | several | - | - | -
phosphatidylethanolamine (1-16:0, 2-18:1) transport, mitochondrial membrane-ER membrane | phosphatidylethanolamine (1-16:0, 2-18:1) [mitochondrial membrane] <=> phosphatidylethanolamine (1-16:0, 2-18:1) [endoplasmic reticulum membrane] | several | - | - | -
phosphatidylethanolamine (1-16:1, 2-18:1) transport, mitochondrial membrane-ER membrane | phosphatidylethanolamine (1-16:1, 2-18:1) [mitochondrial membrane] <=> phosphatidylethanolamine (1-16:1, 2-18:1) [endoplasmic reticulum membrane] | several | - | - | -
phosphatidylethanolamine (1-18:0, 2-18:1) transport, mitochondrial membrane-ER membrane | phosphatidylethanolamine (1-18:0, 2-18:1) [mitochondrial membrane] <=> phosphatidylethanolamine (1-18:0, 2-18:1) [endoplasmic reticulum membrane] | several | - | - | -
phosphatidylethanolamine (1-18:1, 2-18:1) transport, mitochondrial membrane-ER membrane | phosphatidylethanolamine (1-18:1, 2-18:1) [mitochondrial membrane] <=> phosphatidylethanolamine (1-18:1, 2-18:1) [endoplasmic reticulum membrane] | several | - | - | -
phosphatidylcholine (1-16:0, 2-16:1) transport, ER membrane-mitochondrial membrane | phosphatidylcholine (1-16:0, 2-16:1) [endoplasmic reticulum membrane] <=> phosphatidylcholine (1-16:0, 2-16:1) [mitochondrial membrane] | several | - | - | -
phosphatidylcholine (1-16:1, 2-16:1) transport, ER membrane-mitochondrial membrane | phosphatidylcholine (1-16:1, 2-16:1) [endoplasmic reticulum membrane] <=> phosphatidylcholine (1-16:1, 2-16:1) [mitochondrial membrane] | several | - | - | -
phosphatidylcholine (1-18:0, 2-16:1) transport, ER membrane-mitochondrial membrane | phosphatidylcholine (1-18:0, 2-16:1) [endoplasmic reticulum membrane] <=> phosphatidylcholine (1-18:0, 2-16:1) [mitochondrial membrane] | several | - | - | -
phosphatidylcholine (1-18:1, 2-16:1) transport, ER membrane-mitochondrial membrane | phosphatidylcholine (1-18:1, 2-16:1) [endoplasmic reticulum membrane] <=> phosphatidylcholine (1-18:1, 2-16:1) [mitochondrial membrane] | several | - | - | -
phosphatidylcholine (1-16:0, 2-18:1) transport, ER membrane-mitochondrial membrane | phosphatidylcholine (1-16:0, 2-18:1) [endoplasmic reticulum membrane] <=> phosphatidylcholine (1-16:0, 2-18:1) [mitochondrial membrane] | several | - | - | -
phosphatidylcholine (1-16:1, 2-18:1) transport, ER membrane-mitochondrial membrane | phosphatidylcholine (1-16:1, 2-18:1) [endoplasmic reticulum membrane] <=> phosphatidylcholine (1-16:1, 2-18:1) [mitochondrial membrane] | several | - | - | -
phosphatidylcholine (1-18:0, 2-18:1) transport, ER membrane-mitochondrial membrane | phosphatidylcholine (1-18:0, 2-18:1) [endoplasmic reticulum membrane] <=> phosphatidylcholine (1-18:0, 2-18:1) [mitochondrial membrane] | several | - | - | -
phosphatidylcholine (1-18:1, 2-18:1) transport, ER membrane-mitochondrial membrane | phosphatidylcholine (1-18:1, 2-18:1) [endoplasmic reticulum membrane] <=> phosphatidylcholine (1-18:1, 2-18:1) [mitochondrial membrane] | several | - | - | -